One subsystem of Path2Models BMID000000141521, a genome-scale metabolic model of Bacillus subtilis subsp. spizizenii (strain TU-B-10): 4 reactions and 3 genes.
The model assigns no subsystems; reactions are grouped by the KEGG pathway of their KEGG reaction, so a group may be only a fragment of its pathway. Arrows are two-way because the pipeline did not curate directions.

reaction | equation | compartment | EC | gene rule | PMID
octanoyl-[acp]:sulfur sulfurtransferase | 2 5'-deoxyadenosine + 2 L-methionine zwitterion + Lipoyl-[acp] ⇌ 2 S-adenosyl-L-methionine + 2 a sulfur acceptor + octanoyl-[acyl-carrier protein] | intracellular | 2.8.1.8 | lipA | -
protein N6-(octanoyl)lysine:sulfur sulfurtransferase | 2 5'-deoxyadenosine + 2 L-methionine zwitterion + a [lipoyl-carrier protein] N6-lipoyl-L-lysine ⇌ 2 S-adenosyl-L-methionine + Protein N6-(octanoyl)lysine + 2 a sulfur acceptor | intracellular | 2.8.1.8 | lipA | -
R07771 | AMP + a [lipoyl-carrier protein] N6-lipoyl-L-lysine ⇌ lipoyl-AMP(1-) + apoprotein | intracellular | 2.7.7.63 | lplA or lipM | -
ATP:lipoate adenylyltransferase | H(+) + lipoate + ATP ⇌ diphosphate(3-) + lipoyl-AMP(1-) | intracellular | 2.7.7.63 | lplA or lipM | -

Genes: lipA, lplA, lipM

Subsystem: Lipoic acid metabolism